Energy Production and Conversion in an organism or community that the file does not name
Subsystem of SRR9206036.asm1 (Gibbons-Lab/2021_microbiome_course_data), a genome-scale metabolic model of an organism or community that the file does not name. It holds 4 reactions and 3 genes.
The model file names no subsystems; reactions are grouped by the subsystem or pathway that their identifiers have in BiGG, VMH, KEGG or MetaCyc, so a group may be only a fragment of its pathway.

1. Acetyl-CoA synthetase (ACS_1)
   Acetate + ATP + CoA => Acetyl-CoA + AMP + Diphosphate  (cytosol)
   Genes: k141_21_173

2. Phosphofructokinase (s7p) (PFK_4)
   ATP + Sedoheptulose 7-phosphate => ADP + Sedoheptulose 1,7-bisphosphate + H+  (cytosol)
   Genes: k141_21_118

3. D-ribulokinase (reversible) (RBK_Dr_1)
   ATP + D-Ribulose => ADP + D-Ribulose 5-phosphate + H+  (cytosol)

4. Succinate dehydrogenase dehydrogenase (menaquinone 8 as acceptor) (SUCD2)
   FAD + 2 H+ + Menaquinone 7 + Succinate => FADH2 + Fumarate + Menaquinol 7  (cytosol)
   Genes: k141_21_105

Genes: k141_21_173, k141_21_118, k141_21_105